AGORA2 Escherichia coli 2735000: Unassigned
Organism: Escherichia coli 2735000
5 reactions and 8 genes.

1. Propanoate:CoA ligase (AMP-forming) irreversible
   ATP + H+ + Propionate -> Propinol adenylate + Diphosphate  (cytosol)
   Genes: EC2735000_RS22930 or WP_000078239.1

2. Propinol Adenylate:Coa Ligase (AMP-Forming) Ec:6.2.1.17 Ec:6.2.1.1
   Propinol adenylate + CoA <-> AMP + H+ + Propanoyl-CoA  (cytosol)
   Genes: WP_000078239.1 or EC2735000_RS22930

3. ATP:(R)-Glycerate 3-Phosphotransferase Ec:2.7.1.31
   ATP + D-glycerate -> 3-Phospho-D-glycerate + ADP + H+  (cytosol)
   Genes: (EC2735000_RS02535 or WP_001350056.1) or (WP_000789751.1 or EC2735000_RS09135 or EC2735000_RS13270)

4. Isocitrate:NADP+ Oxidoreductase (Decarboxylating) Ec:1.1.1.42
   Isocitrate + NADP+ <-> oxalatosuccinate(3-) + H+ + NADPH  (cytosol)
   Genes: EC2735000_RS06680

5. Oxalosuccinate:NADP+ Oxidoreductase (Decarboxylating) Ec:1.1.1.42
   oxalatosuccinate(3-) + H+ -> 2-Oxoglutarate + CO2  (cytosol)
   Genes: EC2735000_RS06680